One subsystem of AGORA2 Enterococcus faecium E1626, a genome-scale metabolic model of Enterococcus faecium E1626, version 2.01: 5 reactions and 6 genes.

- 4-Amino-5-hydroxymethyl-2-methylpyrimidine + ATP => 4-Amino-2-methyl-5-phosphomethylpyrimidine + ADP + H+ in the cytosol. hydroxymethylpyrimidine kinase (ATP) (EC 2.7.1.49), encoded by OIQ_RS10630.
- 4-Amino-2-methyl-5-phosphomethylpyrimidine + ATP => 2-Methyl-4-amino-5-hydroxymethylpyrimidine diphosphate + ADP in the cytosol. phosphomethylpyrimidine kinase (EC 2.7.4.7), encoded by 1138907.3.903_18.peg.
- Adenylyl-[ThiS protein] + S-sulfanylcysteine-[IscS protein] + NADPH <=> AMP + HS-[IscS protein] + NADP+ + Thiocarboxy-[ThiS protein] in the cytosol. tRNA uracil 4-sulfurtransferase, encoded by 1138907.3.44_15.peg.
- ATP + L-cysteine + 1-deoxy-D-xylulose 5-phosphate + L-tyrosine => 4-Hydroxy-benzyl alcohol + 4-Methyl-5-(2-phosphoethyl)-thiazole + L-alanine + AMP + CO2 + H2O + H+ + Diphosphate in the cytosol. thiazole phosphate synthesis, encoded by unknown genes and (OIQ_RS06505 or OIQ_RS13435) and unknown genes.
- ATP + Thiamin => AMP + H+ + Thiamine diphosphate in the cytosol. Thiamin Pyrophosphokinase (Ec 2.7.6.2), encoded by OIQ_RS18250.

Genes: OIQ_RS10630, 1138907.3.903_18.peg, 1138907.3.44_15.peg, OIQ_RS06505, OIQ_RS13435, OIQ_RS18250

Subsystem: Thiamine metabolism